1502943.3 (emmamglass/ProbioticsAndWomensHealth): Methane metabolism
Organism: Veillonella seminalis
11 reactions and 13 genes.
The model file names no subsystems; reactions are grouped by the subsystem or pathway that their identifiers have in BiGG, VMH, KEGG or MetaCyc, so a group may be only a fragment of its pathway.
Gene identifiers with a prefix, such as vat:B7L28_05700, appear to be sequence matches in KEGG and can belong to other species.

reaction | equation | compartment | EC | gene rule | PMID
rxn31335_c: Fructose-Bisphosphate Aldolase, Putative | Glycerone-phosphate + Glyceraldehyde3-phosphate <=> D-fructose-1,6-bisphosphate | cytosol | 4.1.2.13 | vat:B7L28_05700 | -
rxn31218_c: Fructose-1,6-Bisphosphatase, Putative / D-Fructose-1,6-Bisphosphate 1-Phosphohydrolase, Putative / Fbpase, Putative | H2O + D-fructose-1,6-bisphosphate <=> D-fructose-6-phosphate + Phosphate | cytosol | 3.1.3.11 | vrm:44547418_00538 | -
rxn34257_c: Phosphofructokinase | ATP + D-fructose-6-phosphate <=> ADP + H+ + D-fructose-1,6-bisphosphate | cytosol | 2.7.1.11 | vat:B7L28_05290 | -
rxn15964_c: 5,10-methylenetetrahydromethanopterin:glycine hydroxymethyltransferase | H4MPT + L-Serine <=> 5,10-Methylenetetrahydromethanopterin + H2O + Glycine | cytosol | 2.1.2.-, 2.1.2.1 | aji:C0Z10_10315 or vat:B7L28_05395 | -
rxn16235_c: (2S)-Lactyl-2-Diphospho-5'-Guanosine:7,8-Didemethyl-8-Hydroxy-5-Deazariboflavin Lactylphosphotransferase | 7,8-didemethyl-8-hydroxy-5-deazariboflavin + lactyl-(2)-diphospho-(5')-guanosine => 10-[(2S,3S,4R)-5-{[(1S)-1-carboxylatoethyl phosphonato]oxy}-2,3,4-trihydroxypentyl]-8-hydroxy- 2,4-dioxo-2H,3H,4H,10H-pyrimido[4,5-b]quinolin-3-ide + H+ + GMP | cytosol | 2.7.8.28 | ccai:NAS2_0477 | -
rxn16236_c: L-glutamate:coenzyme F420-0 ligase (GDP-forming) | L-Glutamate + GTP + 10-[(2S,3S,4R)-5-{[(1S)-1-carboxylatoethyl phosphonato]oxy}-2,3,4-trihydroxypentyl]-8-hydroxy- 2,4-dioxo-2H,3H,4H,10H-pyrimido[4,5-b]quinolin-3-ide => Coenzyme F420-1 + Phosphate + GDP + H+ | cytosol | 6.3.2.31 | rrd:RradSPS_0882 or rhu:A3Q40_02035 | -
rxn16237_c: L-glutamate:coenzyme F420-1 ligase (GDP-forming) | Coenzyme F420-1 + L-Glutamate + GTP => Phosphate + GDP + H+ + Coenzyme F420 | cytosol | 6.3.2.34 | rrd:RradSPS_0882 or rhu:A3Q40_02035 | -
rxn06299_c: Hydrogen:Coenzyme F420 Oxidoreductase | Coenzyme F420 + H2 + H+ <=> Reduced coenzyme F420 | cytosol | 1.12.98.1 | mpd:MCP_2410 | -
rxn01160_c: Methylamine:L-glutamate N-methyltransferase | Methanamine + L-Glutamate <=> N-Methyl-L-glutamate + NH3 | cytosol | 2.1.1.21 | tar:TALC_01433 | -
rxn33380_c: carbon-monoxide,water:ferredoxin oxidoreductase | CO2 + 3 H+ + Reducedferredoxin <=> CO + H2O + Oxidizedferredoxin | cytosol | 1.2.7.4 | ssg:Selsp_2016 or gbm:Gbem_0071 | -
rxn07849_c: rxn07849 | Formylmethanofuran + H2O <=> Methanofuran + Formate | cytosol | 1.2.99.5 | dpi:BN4_20156 | -